One subsystem of AGORA2 Helicobacter pylori Gambia94 24, a genome-scale metabolic model of Helicobacter pylori Gambia94 24, version 2.01: 8 reactions and 6 genes.
Reactions are grouped by the subsystem they have in other AGORA2 strains.

1. (5-Glutamyl)-peptide:amino-acid 5-glutamyltransferase, EC 2.3.2.2
   L-3-Cyanoalanine + L-glutamate + H+ ⇌ gamma-Glutamyl-beta-cyanoalanine + H2O  (cytoplasm)
   Genes: HPGAM_RS05550

2. (5-Glutamyl)-peptide:amino-acid 5-glutamyltransferase, EC 2.3.2.2
   L-3-Cyanoalanine + L-glutamate + 2 H+ → gamma-Glutamyl-3-aminopropiononitrile + CO2 + H2O  (cytoplasm)
   Genes: HPGAM_RS05550

3. Alanyl Aminopeptidase (Cys-Gly), EC 3.4.11.1, 3.4.11.2, 3.4.11.23, 3.4.13.-, 3.4.13.18
   L-cysteinylglycine + H2O → L-cysteine + Glycine  (cytoplasm)
   Genes: HPGAM_RS06485 or HPGAM_RS02860

4. Gamma-Glutamylcysteine Synthetase, EC 6.3.2.2
   ATP + L-cysteine + L-glutamate → ADP + gamma-L-Glutamyl-L-cysteine + H+ + phosphate  (cytoplasm)

5. Glutathione Synthetase, EC 6.3.2.3
   ATP + gamma-L-Glutamyl-L-cysteine + Glycine → ADP + Reduced glutathione + H+ + phosphate  (cytoplasm)

6. Glutathione:poly(4-glutamyl-cysteinyl)glycine 4-glutamylcysteinyltransferase
   (gamma-Glutamylcysteine)n-glycine + Reduced glutathione ⇌ [Glu(-Cys)]n+1-Gly + Glycine  (cytoplasm)
   Genes: WP_001254487.1

7. Gamma-glutamyltransferase, EC 2.3.2.2
   L-cysteinylglycine + L-glutamate → Reduced glutathione + H2O  (cytoplasm)
   Genes: HPGAM_RS05550

8. trypanothione:hydroperoxide oxidoreductase
   N1,N8-Bis(glutathionyl)spermidine + Hydroperoxide ⇌ H2O + ROH + Trypanothione disulfide  (cytoplasm)
   Genes: WP_000961643.1 or WP_000412940.1

Subsystem: Glutathione metabolism